bin_101 (msysbio/microbetag), a genome-scale metabolic model of an organism or community that the file does not name: subsystems with one or two reactions
The model file names no subsystems; reactions are grouped by the subsystem or pathway that their identifiers have in BiGG, VMH, KEGG or MetaCyc, so a group may be only a fragment of its pathway.

1 2 Propanediol Catabolism
1. R Propane 1 2 diol dehydratase (12PPDRDH)
   (R)-Propane-1,2-diol => H2O + Propanal  (cytosol)
2. Methylmalonate-semialdehyde dehydrogenase (propanol) (MMSAD2), EC 1.2.1.87
   CoA + NAD+ + Propanal => H+ + NADH + Propanoyl-CoA  (cytosol)
   Genes: c_000000004018_30

Pantothenate and CoA biosynthesis
1. 2-dehydropantoate formaldehyde-lyase (3-methyl-2-oxobutanoate-forming) (2DHPFALDL), EC 2.1.2.11, 4.1.2.12
   2-Dehydropantoate <=> 3-Methyl-2-oxobutanoate + Formaldehyde  (cytosol)
   Genes: c_000000224367_2
2. Pantoate---beta-alanine ligase (PBAL), EC 6.3.2.1
   Beta-Alanine + ATP + (R)-Pantoate => AMP + H+ + (R)-Pantothenate + Diphosphate  (cytosol)

Alanine, aspartate and glutamate metabolism
1. 3-Aminopropanoate 2-oxoglutarate aminotransferase (3A2OA)
   2-Oxoglutarate + Beta-Alanine <=> L-Glutamate + Malonate semialdehyde  (cytosol)
   Genes: c_000000105961_1
2. Serine-pyruvate aminotransferase (SPTc), EC 2.6.1.51
   Pyruvate + L-Serine => L-Alanine + Hydroxypyruvate  (cytosol)
   Genes: c_000000020817_1

Aromatic Compounds Degradation, B Ketoadipate pathway
1. 3-oxoadipate CoA-transferase (3OADPCOAT), EC 2.8.3.6
   3-Oxoadipate + Succinyl-CoA => 3-Oxoadipyl-CoA + Succinate  (cytosol)

Benzoate degradation
1. 3-oxoadipyl-CoA thiolase (3OXCOAT), EC 2.3.1.16, 2.3.1.174
   CoA + 3-Oxoadipyl-CoA => Acetyl-CoA + Succinyl-CoA  (cytosol)
   Genes: c_000000070894_3

Cofactor and Prosthetic Group Biosynthesis, Thiamine Metabolism
1. 4 hydroxy benzyl alcohol dehydrogenase (4HBADH)
   4-Hydroxy-benzyl alcohol + NAD+ <=> 4-Hydroxybenzaldehyde + H+ + NADH  (cytosol)

Carbohydrate Metabolism
1. Acetate CoA ligase AMP-forming (ACOAM)
   Acetate + ATP => Acetyl adenylate + Diphosphate  (cytosol)
   Genes: c_000000005852_24
2. Acetyl adenylate CoA ligase AMP-forming (AACLAM)
   Acetyl adenylate + CoA <=> Acetyl-CoA + AMP  (cytosol)
   Genes: c_000000005852_24

PHB byosynthesis
1. Acetoacetyl CoA reductase (AACOAR_syn), EC 1.1.1.36
   Acetoacetyl-CoA + H+ + NADPH <=> (R)-3-Hydroxybutyryl-CoA + NADP+  (cytosol)

Alternate Carbon, Butanediol Metabolism
1. Acetoin dehydrogenase (ACTD2)
   R Acetoin + CoA + NAD+ => Acetaldehyde + Acetyl-CoA + H+ + NADH  (cytosol)
   Genes: c_000000020401_6

IMP Biosynthesis
1. Phosphoribosylaminoimidazole carboxylase (AIRCr), EC 4.1.1.21
   5-amino-1-(5-phospho-D-ribosyl)imidazole + CO2 <=> 5-amino-1-(5-phospho-D-ribosyl)imidazole-4-carboxylate + H+  (cytosol)
   Genes: c_000000001810_28

Stickland Reaction
1. D-alanine transaminase (ALATA_D), EC 2.6.1.21
   2-Oxoglutarate + D-Alanine <=> D-Glutamate + Pyruvate  (cytosol)
   Genes: c_000000016235_5
2. VOR2bE
   3-Methyl-2-oxobutanoate + CoA + Oxidized ferredoxin => CO2 + Reduced ferredoxin + H+ + Isobutyryl-CoA  (cytosol)
   Genes: c_000000019362_21

Methylglyoxal Metabolism
1. Aldose reductase (methylglyoxal) (ALR2), EC 1.1.1.-
   H+ + Methylglyoxal + NADPH => Acetol cytosol + NADP+  (cytosol)
2. D-Lactaldehyde:NAD+ 1-oxidoreductase (LALDO2x), EC 1.1.1.78, 1.1.1.79
   H+ + Methylglyoxal + NADH => D-Lactaldehyde + NAD+  (cytosol)
   Genes: c_000000006615_9

Other Amino Acid Metabolism
1. Amidase (AMID4), EC 3.5.1.4
   Acetamide + H2O => Acetate + Ammonium  (cytosol)
   Genes: c_000000004953_51

Ubiquinone and other terpenoid-quinone biosynthesis
1. AMMQLT8_2
   2-Demethylmenaquinol 8 + S-Adenosyl-L-methionine => S-Adenosyl-L-homocysteine + 3 H+ + Menaquinone 8  (cytosol)
2. R05611 (OPP)
   All-trans-Heptaprenyl diphosphate + Isopentenyl diphosphate => All-trans-Octaprenyl diphosphate + Diphosphate  (cytosol)

Alternate Carbon and Nitrogen source, Nucleotide Metabolism
1. Beta ureidopropionase (BUP)
   3-Ureidoisobutyrate + H2O + 2 H+ => L-3-Amino-isobutanoate + CO2 + Ammonium  (cytosol)
   Genes: c_000000004953_48

Other function
1. Choline dehydrogenase  FAD dependent (CHOLD2), EC 1.1.99.1
   Choline + FAD => Betaine aldehyde + FADH2  (cytosol)
   Genes: c_000000003999_19

Transport, solvent extrusion
1. Chloramphenicol extrusion via ABC system (CMtexabc)
   ATP [cytosol] + Chloramphenicol [cytosol] + H2O [cytosol] => ADP [cytosol] + Chloramphenicol [extracellular space] + H+ [cytosol] + Phosphate [cytosol]
   Genes: c_000000033975_14
2. Phenylethanol extrusiont via ABC system (PEALtabc)
   ATP [cytosol] + H2O [cytosol] + Phenylethyl alcohol [cytosol] => ADP [cytosol] + H+ [cytosol] + Phenylethyl alcohol [extracellular space] + Phosphate [cytosol]
   Genes: c_000000033975_14

Lysine biosynthesis
1. Dihydrodipicolinate reductase (NADH) reversible (DHDPRx_r), EC 1.3.1.26
   2,3-Dihydrodipicolinate + H+ + NADH => NAD+ + 2,3,4,5-Tetrahydrodipicolinate  (cytosol)

Riboflavin metabolism
1. GTP cyclohydrolase II (GTPCII)
   GTP + 3 H2O => 2 5 Diamino 6 hydroxy 4 5 phosphoribosylamino pyrimidine + Formate + 2 H+ + Diphosphate  (cytosol)
   Genes: c_000000001810_5
2. Diaminohydroxyphosphoribosylaminopyrimidine deaminase (DHPPDA)
   2 5 Diamino 6 hydroxy 4 5 phosphoribosylamino pyrimidine + H2O + H+ => 5-Amino-6-(5'-phosphoribosylamino)uracil + Ammonium  (cytosol)
   Genes: c_000000005333_34

Alternate Carbon and Nitrogen source, D Amino acids Metabolism
1. Cysteine racemase (DLCYSR)
   L-Cysteine <=> D-Cysteine  (cytosol)

Polyprenyl Metabolism
1. Decaprenyl synthase (DPPS), EC 2.5.1.91
   Farnesyl diphosphate + 7 Isopentenyl diphosphate => All trans Decaprenyl diphosphate + 7 Diphosphate  (cytosol)
   Genes: c_000000011028_9
2. Undecaprenyl-diphosphate synthase (UDPDPS)
   All trans Decaprenyl diphosphate + Isopentenyl diphosphate + H+ => Diphosphate + Undecaprenyl diphosphate  (cytosol)
   Genes: c_000000011028_9

Energy Metabolism
1. Menaquinone:FAD oxidoreductase (FADMQOR)
   FADH2 + Menaquinone 8 => FAD + Menaquinol 8  (cytosol)
   Genes: c_000000065847_9 or (c_000000065847_9 and c_000000113744_8)
2. Hydrogenase (menaquinone8: 2 protons) (HYD2)
   Hydrogen [cytosol] + 2 H+ [cytosol] + Menaquinone 8 [cytosol] => 2 H+ [extracellular space] + Menaquinol 8 [cytosol]
   Genes: c_000000020817_13

Formaldehyde Metabolism
1. Formaldehyde dismutase (FALDM)
   2 Formaldehyde + H2O => Formate + H+ + Methanol  (cytosol)

Cholesterol metabolism
1. Farnesyltranstransferase (FRTT), EC 2.5.1.29
   Farnesyl diphosphate + Isopentenyl diphosphate => Geranylgeranyl diphosphate + Diphosphate  (cytosol)
   Genes: c_000000006615_32

One carbon pool by folate
1. Glycine cleavage complex (GCCb), EC 2.1.2.10
   S Aminomethyldihydrolipoylprotein CH6NS2X + 5,6,7,8-Tetrahydrofolate => Dihydrolipolprotein H2S2X + 5,10-Methylenetetrahydrofolate + Ammonium  (cytosol)
   Genes: c_000000002415_9
2. MRF
   Reduced ferredoxin + 3 H+ + 5,10-Methylenetetrahydrofolate => 5-Methyltetrahydrofolate + Oxidized ferredoxin  (cytosol)
   Genes: c_000000019513_8

Lysine degradation
1. GCDH
   Glutaryl-CoA mitochondria <=> Crotonoyl-CoA + CO2 + H+  (cytosol)

Lysine metabolism
1. Glutaryl-CoA synthetase (GLCOAS), EC 6.2.1.6
   ATP + CoA + Glutarate => ADP + Glutaryl-CoA mitochondria + Phosphate  (cytosol)
   Genes: c_000000005343_39

Glyoxylate Metabolism
1. Glycolate dehydrogenase (NADP) (GLYCLTDy), EC 1.1.1.79
   Glyoxylate + H+ + NADPH => Glycolate + NADP+  (cytosol)
   Genes: c_000000009178_33

Lipid Metabolism
1. Glycerol kinase (reversible) (GLYK1)
   ATP + Glycerol => ADP + Glycerol 3-phosphate + H+  (cytosol)
   Genes: c_000000143260_4
2. NAD diphosphatase, peroxisomal (NADDPp_1)
   H2O + NAD+ <=> AMP + NMN + 2 H+  (cytosol)
   Genes: c_000000006513_2

Calvin cycle/Pentose phosphate pathway
1. Glyoxalase I; Ni-dependent (GLYOX_1), EC 4.4.1.5
   (R)-S-Lactoylglutathione <=> Reduced glutathione + Methylglyoxal  (cytosol)

Glutathione metabolism
1. Glutathione hydralase (periplasmic) (GTHRDH_syn), EC 3.4.19.13
   Reduced glutathione + H2O => Cys Gly + L-Glutamate  (cytosol)
   Genes: c_000000027420_17

Hydrogen production
1. Bidirectional [NiFe] Hydrogenase (H2ASE_syn), EC 1.12.1.3, 1.12.1.5
   H+ + NADPH <=> Hydrogen + NADP+  (cytosol)
   Genes: c_000000005333_10 and c_000000005333_11 and c_000000005333_12

Nitrite metabolism
1. Hydroxylamine reductase (HAMR), EC 1.7.1.10, 1.7.99.1
   2 H+ + Hydroxylamine + NADH <=> H2O + NAD+ + Ammonium  (cytosol)
   Genes: c_000000003123_17

Fatty Acid Degradation
1. HBCH
   (S)-3-Hydroxybutanoyl-CoA + 4 H+ => Crotonyl-CoA + H2O  (cytosol)
   Genes: c_000000070894_2

Teichoic acid biosynthesis
1. Trans-hexaprenyltranstransferase (HEXTT), EC 2.5.1.-
   All trans Hexaprenyl diphosphate + Isopentenyl diphosphate => All-trans-Heptaprenyl diphosphate + Diphosphate  (cytosol)

Tyrosine metabolism
1. 2-hydroxyhepta-2,4-diene-1,7-dioate isomerase (HHDDI)
   2-Hydroxyhepta-2-4-dienedioate <=> 2-Oxohept-3-ene-1,7-dioate  (cytosol)
   Genes: c_000000034260_10
2. 2-oxo-hept-3-ene-1,7-dioate hydratase (OHEDH), EC 4.2.1.-
   2-Oxohept-3-ene-1,7-dioate + H2O => 2,4-Dihydroxyhept-2-enedioate  (cytosol)

Citrate cycle (TCA cycle)
1. Isocitrate dehydrogenase (NAD) (ICDHx), EC 1.1.1.286, 1.1.1.41
   Isocitrate + NAD+ <=> 2-Oxoglutarate + CO2 + NADH  (cytosol)
   Genes: c_000000004947_20

Amino acid metabolism: Valine, Leucine and Isoleucine biosynthesis
1. Ketol-acid reductoisomerase (KARI_1)
   (S)-2-Aceto-2-hydroxybutanoate => (R)-3-Hydroxy-3-methyl-2-oxopentanoate  (cytosol)
   Genes: c_000000004947_18
2. Ketol-acid reductoisomerase, (R)-2,3-Dihydroxy-3-methylpentanoate forming (KARI_23dhmp_1)
   (R)-3-Hydroxy-3-methyl-2-oxopentanoate + H+ + NADPH => (R)-2,3-Dihydroxy-3-methylpentanoate + NADP+  (cytosol)
   Genes: c_000000004947_18

Fatty acid elongation
1. B-ketoacyl synthetase (palmitate, n-C16:0) (KAS8), EC 2.3.1.41, 2.3.1.85
   Acetyl-CoA + 20 H+ + 7 Malonyl CoA + 14 NADPH => 7 CO2 + 8 CoA + 6 H2O + Hexadecanoate (n-C16:0) + 14 NADP+  (cytosol)
   Genes: c_000000013375_13 or (c_000000013375_13 and c_000000020401_16) or (c_000000013109_21 and c_000000013375_13 and c_000000020401_16)

Channel-type facilitator
1. Potassium transport out via proton antiport (Kt3r)
   H+ [extracellular space] + Potassium [cytosol] => H+ [cytosol] + Potassium [extracellular space]
   Genes: c_000000001749_34
2. Cation Diffusion Facilitator (Cdf) Tcdb:2.A.4.2.3 (r2465_1)
   Zinc [extracellular space] => Zinc [cytosol]
   Genes: c_000000001749_69

Mannan Metabolism
1. Mannase (MANA2)
   H2O + Mannotriose (beta-1,4) => D-Mannose + Mannobiose (beta-1,4)  (cytosol)
2. Mannase (MANA1)
   H2O + Mannobiose (beta-1,4) => 2 D-Mannose  (cytosol)

Inositol Metabolism
1. Methylmalonate-semialdehyde dehydrogenase (malonic semialdehyde) (MMSAD3), EC 1.2.1.18, 1.2.1.27
   CoA + Malonate semialdehyde + NAD+ => Acetyl-CoA + CO2 + NADH  (cytosol)
   Genes: c_000000004018_30

Propanoate metabolism
1. (S)-Methylmalonate semialdehyde:NAD+ oxidoreductase (CoA-propanoylating) (MMTSAO), EC 1.2.1.27
   CoA + (S)-Methylmalonate semialdehyde + NAD+ => CO2 + NADH + Propanoyl-CoA  (cytosol)
   Genes: c_000000004018_30
2. PPNDH2
   FAD + Propanoyl-CoA <=> FADH2 + Propenoyl-CoA  (cytosol)
   Genes: c_000000004018_30

Mannitol Metabolism
1. Mannitol dehydrogenase (fructose) (MNLDH2), EC 1.1.1.11, 1.1.1.67
   D-Mannitol + NAD+ => D-Fructose + H+ + NADH  (cytosol)
2. Mannitol dehydrogenase (MNLDHr), EC 1.1.1.255
   D-Mannitol + NAD+ <=> H+ + D-Mannose + NADH  (cytosol)

Nicotinate and nicotinamide metabolism
1. NAPRTase (rev) (NAPRT), EC 2.4.2.11
   H+ + Nicotinate + 5-Phospho-alpha-D-ribose 1-diphosphate <=> Nicotinate D-ribonucleotide + Diphosphate  (cytosol)
   Genes: c_000000005852_9

Biomass and maintenance functions
1. Nucleoside-triphosphatase (ATP) (NTP1), EC 3.6.1.15, 3.6.1.3, 3.6.1.5, 3.6.1.8, 3.6.3.1, 3.6.3.10, 3.6.3.11, 3.6.3.12, 3.6.3.14, 3.6.3.15, 3.6.3.16, 3.6.3.17, 3.6.3.18, 3.6.3.19, 3.6.3.2, 3.6.3.20, 3.6.3.21, 3.6.3.22, 3.6.3.23, 3.6.3.24, 3.6.3.25, 3.6.3.26, 3.6.3.27, 3.6.3.28, 3.6.3.29, 3.6.3.3, 3.6.3.30, 3.6.3.31, 3.6.3.32, 3.6.3.33, 3.6.3.34, 3.6.3.35, 3.6.3.36, 3.6.3.37, 3.6.3.38, 3.6.3.39, 3.6.3.4, 3.6.3.40, 3.6.3.41, 3.6.3.42, 3.6.3.43, 3.6.3.44, 3.6.3.46, 3.6.3.47, 3.6.3.48, 3.6.3.49, 3.6.3.5, 3.6.3.50, 3.6.3.51, 3.6.3.52, 3.6.3.53, 3.6.3.54, 3.6.3.6, 3.6.3.7, 3.6.3.8, 3.6.3.9, 3.6.4.1, 3.6.4.10, 3.6.4.11, 3.6.4.12, 3.6.4.13, 3.6.4.2, 3.6.4.3, 3.6.4.4, 3.6.4.5, 3.6.4.6, 3.6.4.7, 3.6.4.8, 3.6.4.9
   ATP + H2O => ADP + H+ + Phosphate  (cytosol)
   Genes: c_000000007050_34
2. ATP maintenance requirement (ATPM), EC 3.6.1.15, 3.6.1.3, 3.6.1.5
   ATP + H2O => ADP + H+ + Phosphate  (cytosol)

Aromatic Acid Breakdown
1. OPET decarboxylase (OPETDC)
   5-Carboxy-2-oxohept-3-enedioate + H+ => 2-Hydroxyhepta-2-4-dienedioate + CO2  (cytosol)
   Genes: c_000000034260_10

Glycolysis
1. PDH2
   CoA + FMN C17H19N4O9P + H+ + Pyruvate => Acetyl-CoA + CO2 + Reduced FMN  (cytosol)
   Genes: c_000000001810_19

Gluconeogenesis
1. Pyruvate dehydrogenase (lipoamide) (PDHa), EC 1.2.4.1
   H+ + Lipoamide + Pyruvate => S-Acetyldihydrolipoamide + CO2  (cytosol)
2. Pyruvate dehydrogenase (dihydrolipoamide) reversible (PDHbr), EC 2.3.1.12, 2.3.1.168
   S-Acetyldihydrolipoamide + CoA <=> Acetyl-CoA + Dihydrolipoamide  (cytosol)

CoA Biosynthesis
1. 4'-Phosphopantothenate:L-cysteine ligase (PPNCL3), EC 6.3.2.5
   D-4'-Phosphopantothenate + ATP + L-Cysteine => N-((R)-4-Phosphopantothenoyl)-L-cysteine + AMP + H+ + Diphosphate  (cytosol)
   Genes: c_000000003999_26

Purine metabolism (De novo)
1. Phosphoribosylamine---glycine ligase (PPRGL), EC 6.3.4.13
   ATP + Glycine + 5-Phospho-beta-D-ribosylamine <=> ADP + N1-(5-Phospho-D-ribosyl)glycinamide + H+ + Phosphate  (cytosol)
   Genes: c_000000002415_75

Translation
1. Pseudouridylate synthase (PSUDS)
   Alpha-D-Ribose 5-phosphate + Uracil => H2O + Pseudouridine 5 phosphate  (cytosol)

Raffinose Metabolism
1. Raffinose hydrolyzing enzyme (RAFH), EC 3.2.1.26
   H2O + Raffinose => D-Fructose + Melibiose  (cytosol)
   Genes: c_000000004947_45

Alternate Carbon source
1. Raffinose hydrolase (RAFHpp), EC 3.2.1.26
   H2O + Raffinose => D-Fructose + Melibiose  (periplasm)
   Genes: c_000000004947_45

Redox Metabolism
1. MNXR84814 (SIRA2)
   6 Reduced ferredoxin + 8 H+ + Sulfite => 6 Oxidized ferredoxin + 3 H2O + Hydrogen sulfide  (cytosol)

Sulfur Cysteine and methionine metabolism
1. Ferredoxin-sulfite reductase (SULR_syn), EC 1.8.7.1
   6 Reduced ferredoxin + 8 H+ + Sulfite => 6 Oxidized ferredoxin + 3 H2O + Hydrogen sulfide  (cytosol)

Tryptophan metabolism
1. Tryptophan transaminase (TRPTA), EC 2.6.1.27
   2-Oxoglutarate + L-Tryptophan <=> L-Glutamate + Indolepyruvate  (cytosol)
   Genes: c_000000004018_9 or c_000000004142_27

Aminosugar metabolism
1. UDP-N-acetyl-D-glucosamine 2-epimerase (Hydrolysis) (UAG2EMA), EC 3.2.1.183, 5.1.3.14, 5.1.3.7
   H2O + UDP-N-acetyl-D-glucosamine <=> N-Acetyl-D-mannosamine + H+ + UDP  (cytosol)
   Genes: c_000000005343_26

Cell Wall/Membrane/Envelope Metabolism
1. UDP-N-acetylglucosamine diphosphorylase (UAGDP_1)
   N-Acetyl-D-glucosamine 1-phosphate + UTP + H+ => Diphosphate + UDP-N-acetyl-D-glucosamine  (cytosol)
   Genes: c_000000005852_19
2. UDP-N-acetylglucosamine 1-carboxyvinyltransferase (UAGCVT_1)
   Phosphoenolpyruvate + UDP-N-acetyl-D-glucosamine => Phosphate + UDP-N-acetyl-3-O-(1-carboxyvinyl)-D-glucosamine  (cytosol)
   Genes: c_000000005333_39

Amino sugar and nucleotide sugar metabolism
1. UAGHD
   H+ + NADH + UDP-N-acetyl-3-O-(1-carboxyvinyl)-D-glucosamine => NAD+ + UDP-N-acetylmuramate  (cytosol)
   Genes: c_000000001749_85